182082.4 (emmamglass/PATHGENN): Monoterpenoid biosynthesis
Organism: Chlamydia pneumoniae TW-183
3 reactions and 1 gene.
The model file names no subsystems; reactions are grouped by the subsystem or pathway that their identifiers have in BiGG, VMH, KEGG or MetaCyc, so a group may be only a fragment of its pathway.

- Limonene + NADPH + O2 + H+ => (-)-trans-Carveol + H2O + NADP in the cytosol. (-)-Limonene,NADPH:oxygen oxidoreductase (6-hydroxylating) (EC 1.14.13.48), encoded by ag:AAC25032.
- NADP + (-)-trans-Carveol <=> Carvol + NADPH + H+ in the cytosol. Carveol Dehydrogenase (EC 1.1.1.243), encoded by ag:AAC25032.
- NADPH + O2 + H+ + Limonene => Perillyl alcohol + H2O + NADP in the cytosol. (-)-Limonene,NADPH:oxygen oxidoreductase (7-hydroxylating) (EC 1.14.13.49), encoded by ag:AAC25032.